Pinchuck2010 - Genome-scale metabolic network of Shewanella oneidensis (iSO783) (Unsaif/metabolic_modelling_advancements): Transport, extracellular
Organism: Shewanella oneidensis MR-1
30 reactions and 37 genes.
The model file names no subsystems; reactions are grouped by the subsystem or pathway that their identifiers have in BiGG, VMH, KEGG or MetaCyc, so a group may be only a fragment of its pathway.

reaction | equation | compartment | EC | gene rule | PMID
L-asparate transport via proton symport (3 H) | asp-L [extracellular] + 3 h [extracellular] → asp-L [cytosol] + 3 h [cytosol] | several | - | SO4417 | -
CAt4i | ca2 [cytosol] + h [extracellular] → ca2 [extracellular] + h [cytosol] | several | - | SO1001 | -
Cob(1)alamin transport via ABC system | atp [cytosol] + cbl1 [extracellular] + h2o [cytosol] → adp [cytosol] + cbl1 [cytosol] + h [cytosol] + pi [cytosol] | several | 3.6.3.33 | SO0815 and SO1034 and SO1033 and SO3709 | -
CO2 transporter via diffusion | co2 [extracellular] ⇌ co2 [cytosol] | several | - | - | -
Deoxyadenosine transport in via proton symport | dad-2 [extracellular] + h [extracellular] → dad-2 [cytosol] + h [cytosol] | several | - | SO1214 or SO4296 or SO3706 or SO0093 | -
Deoxycytidine transport in via proton symport | dcyt [extracellular] + h [extracellular] → dcyt [cytosol] + h [cytosol] | several | - | SO1214 or SO4296 or SO3706 or SO0093 | -
Deoxyuridine transport in via proton symport | duri [extracellular] + h [extracellular] → duri [cytosol] + h [cytosol] | several | - | SO1214 or SO4296 or SO3706 or SO0093 | -
Formate transport via diffusion | for [extracellular] ⇌ for [cytosol] | several | - | SO2911 | -
Fumarate transport via proton symport (2 H) | fum [extracellular] + 2 h [extracellular] → fum [cytosol] + 2 h [cytosol] | several | - | SO3134 and SO3135 and SO3136 | -
GLUt2 | glu-L [extracellular] + h [extracellular] → glu-L [cytosol] + h [cytosol] | several | - | SO1948 or SO0922 or SO3562 or SO4004 or SO0157 | -
Glycolate transport via proton symport, reversible | glyclt [extracellular] + h [extracellular] ⇌ glyclt [cytosol] + h [cytosol] | several | - | SO0827 or SO1522 | -
Kt3 | h [extracellular] + k [cytosol] → h [cytosol] + k [extracellular] | several | - | SO1647 or SO1481 or SO0695 | -
LYSt3 | h [extracellular] + lys-L [cytosol] → h [cytosol] + lys-L [extracellular] | several | - | SO2865 | -
Malate transport via proton symport (2 H) | 2 h [extracellular] + mal-L [extracellular] → 2 h [cytosol] + mal-L [cytosol] | several | - | SO3134 and SO3135 and SO3136 | -
Malate transport via proton symport (3 H) | 3 h [extracellular] + mal-L [extracellular] → 3 h [cytosol] + mal-L [cytosol] | several | - | SO4417 | -
Ammonia reversible transport | nh4 [extracellular] ⇌ nh4 [cytosol] | several | - | SO0760 | -
NMN permease | nmn [extracellular] → nmn [cytosol] | several | - | SO2713 | -
O2 transport  diffusion | o2 [extracellular] ⇌ o2 [cytosol] | several | - | - | -
Putrescine/ornithine antiporter | orn-L [cytosol] + ptrc [extracellular] ⇌ orn-L [extracellular] + ptrc [cytosol] | several | - | SO0313 | -
Putrescine transport in via proton symport, reversible | h [extracellular] + ptrc [extracellular] ⇌ h [cytosol] + ptrc [cytosol] | several | - | SO0313 | -
Pyruvate transport in via proton symport | h [extracellular] + pyr [extracellular] ⇌ h [cytosol] + pyr [cytosol] | several | - | - | -
Succinate transport via proton symport (2 H) | 2 h [extracellular] + succ [extracellular] → 2 h [cytosol] + succ [cytosol] | several | - | SO3134 and SO3135 and SO3136 | -
Succintate transport via proton symport (3 H) | 3 h [extracellular] + succ [extracellular] → 3 h [cytosol] + succ [cytosol] | several | - | SO4417 | -
Uridine transport in via proton symport | h [extracellular] + uri [extracellular] → h [cytosol] + uri [cytosol] | several | - | SO1214 or SO4296 or SO3706 or SO0093 | -
Alanine-Sodium symporter | ala-L [extracellular] + na1 [extracellular] → ala-L [cytosol] + na1 [cytosol] | several | - | SO3541 or SO0858 or SO3063 | -
NAt3 | h [extracellular] + na1 [cytosol] → h [cytosol] + na1 [extracellular] | several | - | SO2886 or SO3747 or SO0935 or SO2537 or SO1366 | -
Glycine transport via sodium symport | gly [extracellular] + na1 [extracellular] → gly [cytosol] + na1 [cytosol] | several | - | SO3541 or SO0858 or SO3063 | -
L-isoleucine transport in via sodium symport | ile-L [extracellular] + na1 [extracellular] → ile-L [cytosol] + na1 [cytosol] | several | - | SO0949 | -
L-leucine transport in via sodium symport | leu-L [extracellular] + na1 [extracellular] → leu-L [cytosol] + na1 [cytosol] | several | - | SO0949 | -
L-valine transport in via sodium symport | na1 [extracellular] + val-L [extracellular] → na1 [cytosol] + val-L [cytosol] | several | - | SO0949 | -

Genes: SO3541, SO0858, SO3063, SO4417, SO1001, SO0815, SO1034, SO1033, SO3709, SO1214, SO4296, SO3706, SO0093, SO2911, SO3134, SO3135, SO3136, SO1948, SO0922, SO3562, SO4004, SO0157, SO0827, SO1522, SO0949, SO1647, SO1481, SO0695, SO2865, SO2886, SO3747, SO0935, SO2537, SO1366, SO0760, SO2713, SO0313